Cardiolipin Biosynthesis CL(i-13:0/a-15:0/a-15:0/21:0) (SMP0417334)

Organism: Mus musculus
Category: Metabolite Pathway / Metabolic

Description
Cardiolipin (CL) is an important component of the inner mitochondrial membrane where it constitutes about 20% of the total lipid composition. It is essential for the optimal function of numerous enzymes that are involved in mitochondrial energy metabolism (Wikipedia). Cardiolipin biosynthesis occurs mainly in the mitochondria, but there also exists an alternative synthesis route for CDP-diacylglycerol that takes place in the endoplasmic reticulum. This second route may supplement this pathway. All membrane-localized enzymes are coloured dark green in the image. First, dihydroxyacetone phosphate (or glycerone phosphate) from glycolysis is used by the cytosolic enzyme glycerol-3-phosphate dehydrogenase [NAD(+)] to synthesize sn-glycerol 3-phosphate. Second, the mitochondrial outer membrane enzyme glycerol-3-phosphate acyltransferase esterifies an acyl-group to the sn-1 position of sn-glycerol 3-phosphate to form 1-acyl-sn-glycerol 3-phosphate (lysophosphatidic acid or LPA). Third, the enzyme 1-acyl-sn-glycerol-3-phosphate acyltransferase converts LPA into phosphatidic acid (PA or 1,2-diacyl-sn-glycerol 3-phosphate) by esterifying an acyl-group to the sn-2 position of the glycerol backbone. PA is then transferred to the inner mitochondrial membrane to continue cardiolipin synthesis. Fourth, magnesium-dependent phosphatidate cytidylyltransferase catalyzes the conversion of PA into CDP-diacylglycerol. Fifth, CDP-diacylglycerol--glycerol-3-phosphate 3-phosphatidyltransferase synthesizes phosphatidylglycerophosphate (PGP). Sixth, phosphatidylglycerophosphatase and protein-tyrosine phosphatase dephosphorylates PGP to form phosphatidylglycerol (PG). Last, cardiolipin synthase catalyzes the synthesis of cardiolipin by transferring a phosphatidyl group from a second CDP-diacylglycerol to PG. It requires a divalent metal cation cofactor.

Reactions among these elements
1. Dihydroxyacetone phosphate + NADH => Glycerol 3-phosphate + NAD; catalysed by Glycerol-3-phosphate dehydrogenase [NAD(+)], cytoplasmic (Gpd1)
2. Isotridecanoyl-CoA + Glycerol 3-phosphate => Coenzyme A + LysoPA(i-13:0/0:0); catalysed by Glycerol-3-phosphate acyltransferase
3. LysoPA(i-13:0/0:0) + Anteisopentadecanoyl-CoA => PA(i-13:0/a-15:0) + Coenzyme A; catalysed by 1-Acyl-sn-glycerol-3-phosphate acyltransferase epsilon
4. Cytidine triphosphate + PA(i-13:0/a-15:0) => Pyrophosphate + CDP-DG(i-13:0/a-15:0); catalysed by Phosphatidate cytidylyltransferase 2
5. CDP-DG(i-13:0/a-15:0) + Glycerol 3-phosphate => PGP(i-13:0/a-15:0) + Cytidine monophosphate; catalysed by CDP-diacylglycerol--glycerol-3-phosphate 3-phosphatidyltransferase, mitochondrial

Proteins
Glycerol-3-phosphate dehydrogenase [NAD(+)], cytoplasmic (Gpd1, P13707); Glycerol-3-phosphate dehydrogenase [NAD(+)], cytoplasmic (Gpd1, Q5DTS5); 1-Acyl-sn-glycerol-3-phosphate acyltransferase epsilon (Agpat5, Q9D1E8); 1-acyl-sn-glycerol-3-phosphate acyltransferase epsilon (Agpat5, Q8CGN6); Phosphatidate cytidylyltransferase 2 (Cds2, Q99L43); Phosphatidate cytidylyltransferase 2 (Cds2, Q6NSU1); CDP-diacylglycerol--glycerol-3-phosphate 3-phosphatidyltransferase, mitochondrial (Pgs1, Q8BHF7); CDP-diacylglycerol--glycerol-3-phosphate 3-phosphatidyltransferase, mitochondrial (Pgs1, Q8R4R7); Phosphatidylglycerophosphatase and protein-tyrosine phosphatase 1 (Ptpmt1, Q66GT5); Phosphatidylglycerophosphatase and protein-tyrosine phosphatase 1 (Ptpmt1, Q9D622); Glycerol-3-phosphate acyltransferase; Cardiolipin synthase

Genes in the diagram
Gpam, Crls1

Metabolites
Anteisopentadecanoyl-CoA; CDP-DG(i-13:0/a-15:0); Coenzyme A; Cytidine monophosphate; Cytidine triphosphate; Dihydroxyacetone phosphate; Glycerol 3-phosphate; Hydrogen Ion; Isotridecanoyl-CoA; LysoPA(i-13:0/0:0); NAD; NADH; PA(i-13:0/a-15:0); PG(16:0/16:0); PGP(i-13:0/a-15:0); Phosphate; Pyrophosphate; Water

References
PMID 3027100, PMID 3755721, PMID 3015943, PMID 1721057, PMID 16682971, PMID 16141072